Cardiolipin Biosynthesis CL(a-13:0/25:0/25:0/25:0) (SMP0288264)

Organism: Homo sapiens
Category: Metabolic

Summary:
Cardiolipin (CL) is an important component of the inner mitochondrial membrane where it constitutes about 20% of the total lipid composition. It is essential for the optimal function of numerous enzymes that are involved in mitochondrial energy metabolism (Wikipedia). Cardiolipin biosynthesis occurs mainly in the mitochondria, but there also exists an alternative synthesis route for CDP-diacylglycerol that takes place in the endoplasmic reticulum. This second route may supplement this pathway. All membrane-localized enzymes are coloured dark green in the image. First, dihydroxyacetone phosphate (or glycerone phosphate) from glycolysis is used by the cytosolic enzyme glycerol-3-phosphate dehydrogenase [NAD(+)] to synthesize sn-glycerol 3-phosphate. Second, the mitochondrial outer membrane enzyme glycerol-3-phosphate acyltransferase esterifies an acyl-group to the sn-1 position of sn-glycerol 3-phosphate to form 1-acyl-sn-glycerol 3-phosphate (lysophosphatidic acid or LPA). Third, the enzyme 1-acyl-sn-glycerol-3-phosphate acyltransferase converts LPA into phosphatidic acid (PA or 1,2-diacyl-sn-glycerol 3-phosphate) by esterifying an acyl-group to the sn-2 position of the glycerol backbone. PA is then transferred to the inner mitochondrial membrane to continue cardiolipin synthesis. Fourth, magnesium-dependent phosphatidate cytidylyltransferase catalyzes the conversion of PA into CDP-diacylglycerol. Fifth, CDP-diacylglycerol--glycerol-3-phosphate 3-phosphatidyltransferase synthesizes phosphatidylglycerophosphate (PGP). Sixth, phosphatidylglycerophosphatase and protein-tyrosine phosphatase dephosphorylates PGP to form phosphatidylglycerol (PG). Last, cardiolipin synthase catalyzes the synthesis of cardiolipin by transferring a phosphatidyl group from a second CDP-diacylglycerol to PG. It requires a divalent metal cation cofactor.

Proteins:
Glycerol-3-phosphate dehydrogenase [NAD(+)], cytoplasmic (GPD1, P21695); 1-Acyl-sn-glycerol-3-phosphate acyltransferase epsilon (AGPAT5, Q9NUQ2); Phosphatidate cytidylyltransferase 2 (CDS2, O95674); CDP-diacylglycerol--glycerol-3-phosphate 3-phosphatidyltransferase, mitochondrial (PGS1, Q32NB8); Phosphatidylglycerophosphatase and protein-tyrosine phosphatase 1 (PTPMT1, Q8WUK0); Cardiolipin synthase (CRLS1, Q9UJA2); Glycerol-3-phosphate acyltransferase

Genes in the diagram:
GPAM

Metabolites:
Anteisotridecanoyl-CoA; CDP-DG(25:0/25:0); Coenzyme A; Cytidine monophosphate; Cytidine triphosphate; Dihydroxyacetone phosphate; Glycerol 3-phosphate; Hydrogen Ion; LysoPA(a-13:0/0:0); NAD; NADH; Pentacosanoyl-CoA; PG(16:0/16:0); Phosphate; Pyrophosphate; Water

Reactions among these elements:
1. Dihydroxyacetone phosphate + NADH => Glycerol 3-phosphate + NAD; enzyme: Glycerol-3-phosphate dehydrogenase [NAD(+)], cytoplasmic (GPD1)
2. Anteisotridecanoyl-CoA + Glycerol 3-phosphate => Coenzyme A + LysoPA(a-13:0/0:0); enzyme: Glycerol-3-phosphate acyltransferase (GPAM)

References:
PMID 16678169, PMID 21173190, PMID 22409430, PMID 16460752, PMID 24549054, PMID 7772607, PMID 14702039, PMID 17974005